Pathway: Lipoic acid metabolism - Yersinia pseudotuberculosis YPIII (serotype O:3)
KEGG pathway ypy00785
Organism: Yersinia pseudotuberculosis YPIII (serotype O:3) (Prokaryotes > Bacteria > Enterobacteria > Yersinia)
Genes are placed on KEGG's reference pathway by orthology. The organism may not use every step.
Class: Metabolism > Metabolism of cofactors and vitamins

## Pyruvate oxidation, pyruvate => acetyl-CoA (module M00307, complete in this genome)
1) Pyruvate + Thiamin diphosphate => 2-(alpha-Hydroxyethyl)thiamine diphosphate. Pyruvate + Thiamin diphosphate <=> 2-(alpha-Hydroxyethyl)thiamine diphosphate + CO2 (R00014, EC 1.2.4.1). Catalysed by pyruvate dehydrogenase E1 component: YPK_3491.
2) 2-(alpha-Hydroxyethyl)thiamine diphosphate + Enzyme N6-(lipoyl)lysine <=> [Dihydrolipoyllysine-residue acetyltransferase] S-acetyldihydrolipoyllysine + Thiamin diphosphate (R03270, EC 1.2.4.1). Catalysed by pyruvate dehydrogenase E1 component: YPK_3491.
3) [Dihydrolipoyllysine-residue acetyltransferase] S-acetyldihydrolipoyllysine => Acetyl-CoA + Enzyme N6-(dihydrolipoyl)lysine. Acetyl-CoA + Enzyme N6-(dihydrolipoyl)lysine <=> CoA + [Dihydrolipoyllysine-residue acetyltransferase] S-acetyldihydrolipoyllysine (R02569, EC 2.3.1.12). Catalysed by pyruvate dehydrogenase E2 component (dihydrolipoyllysine-residue acetyltransferase): YPK_3490.
* Alternative to steps 1-3: Pyruvate => Acetyl-CoA. Pyruvate + CoA + NAD+ <=> Acetyl-CoA + CO2 + NADH + H+ (R00209, EC 1.2.1.104). Catalysed by pyruvate dehydrogenase E1 component: YPK_3491; dihydrolipoyl dehydrogenase: YPK_3489, YPK_4081; pyruvate dehydrogenase E2 component (dihydrolipoyllysine-residue acetyltransferase): YPK_3490. Alternatively: 2 Reduced ferredoxin + Acetyl-CoA + CO2 + 2 H+ <=> 2 Oxidized ferredoxin + Pyruvate + CoA (R01196, EC 1.2.7.1). Catalysed by pyruvate-ferredoxin/flavodoxin oxidoreductase: YPK_1913. Alternatively: Pyruvate + CoA + Oxidized flavodoxin <=> Acetyl-CoA + CO2 + Reduced flavodoxin (R10866, EC 1.2.8.1). Catalysed by pyruvate-ferredoxin/flavodoxin oxidoreductase: YPK_1913.
4) Enzyme N6-(dihydrolipoyl)lysine <=> Enzyme N6-(lipoyl)lysine. Enzyme N6-(dihydrolipoyl)lysine + NAD+ <=> Enzyme N6-(lipoyl)lysine + NADH + H+ (R07618, EC 1.8.1.4). Catalysed by dihydrolipoyl dehydrogenase: YPK_3489, YPK_4081.

## Lipoic acid biosynthesis, plants and bacteria, octanoyl-ACP => dihydrolipoyl-E2/H (module M00881, complete in this genome)
1) Octanoyl-[acp] => [Lipoyl-carrier protein E2]-N6-octanoyl-L-lysine. Octanoyl-[acp] + Lipoyl-carrier protein E2 <=> [Lipoyl-carrier protein E2]-N6-octanoyl-L-lysine + Acyl-carrier protein (R12427, EC 2.3.1.181). Catalysed by lipoyl(octanoyl) transferase: YPK_3026.
2) [Lipoyl-carrier protein E2]-N6-octanoyl-L-lysine => Enzyme N6-(dihydrolipoyl)lysine. [Lipoyl-carrier protein E2]-N6-octanoyl-L-lysine + [Fe-S] cluster scaffold protein carrying a [4Fe-4S]2+ cluster + 2 S-Adenosyl-L-methionine + 2 Reduced [2Fe-2S] ferredoxin + 8 H+ <=> Enzyme N6-(dihydrolipoyl)lysine + [Fe-S] cluster scaffold protein + 2 Hydrogen sulfide + 4 Fe2+ + 2 L-Methionine + 2 5'-Deoxyadenosine + 2 Oxidized [2Fe-2S] ferredoxin (R12423, EC 2.8.1.8). Catalysed by lipoyl synthase: YPK_3027.
3) From the substrate of step 1: Octanoyl-[acp] => [Glycine cleavage system H]-N6-octanoyl-L-lysine. Octanoyl-[acp] + Glycine cleavage system H <=> [Glycine cleavage system H]-N6-octanoyl-L-lysine + Acyl-carrier protein (R12428, EC 2.3.1.181). Catalysed by lipoyl(octanoyl) transferase: YPK_3026.
4) [Glycine cleavage system H]-N6-octanoyl-L-lysine => Dihydrolipoylprotein. [Glycine cleavage system H]-N6-octanoyl-L-lysine + [Fe-S] cluster scaffold protein carrying a [4Fe-4S]2+ cluster + 2 S-Adenosyl-L-methionine + 2 Reduced [2Fe-2S] ferredoxin + 8 H+ <=> Dihydrolipoylprotein + [Fe-S] cluster scaffold protein + 2 Hydrogen sulfide + 4 Fe2+ + 2 L-Methionine + 2 5'-Deoxyadenosine + 2 Oxidized [2Fe-2S] ferredoxin (R12424, EC 2.8.1.8). Catalysed by lipoyl synthase: YPK_3027.

## Glycine cleavage system (module M00621, complete in this genome)
1) Glycine + Lipoylprotein <=> [Protein]-S8-aminomethyldihydrolipoyllysine + CO2 (R03425, EC 1.4.4.2). Catalysed by glycine cleavage system P protein (glycine dehydrogenase): YPK_0869.
2) [Protein]-S8-aminomethyldihydrolipoyllysine + Tetrahydrofolate <=> Dihydrolipoylprotein + 5,10-Methylenetetrahydrofolate + Ammonia (R04125, EC 2.1.2.10). Catalysed by glycine cleavage system T protein (aminomethyltransferase): YPK_0867.
3) Dihydrolipoylprotein <=> Lipoylprotein. Dihydrolipoylprotein + NAD+ <=> Lipoylprotein + NADH + H+ (R03815, EC 1.8.1.4). Catalysed by dihydrolipoyl dehydrogenase: YPK_3489, YPK_4081.
4) From the substrate of step 2: Glycine + Tetrahydrofolate => Ammonia + 5,10-Methylenetetrahydrofolate. Glycine + Tetrahydrofolate + NAD+ <=> 5,10-Methylenetetrahydrofolate + Ammonia + CO2 + NADH + H+ (R01221, EC 1.4.1.27). Catalysed by glycine cleavage system P protein (glycine dehydrogenase): YPK_0869; dihydrolipoyl dehydrogenase: YPK_3489, YPK_4081; glycine cleavage system T protein (aminomethyltransferase): YPK_0867; glycine cleavage system H protein: YPK_0868.

## Further reactions
* 2-Oxoglutarate + Thiamin diphosphate => 3-Carboxy-1-hydroxypropyl-ThPP. 2-Oxoglutarate + Thiamin diphosphate <=> 3-Carboxy-1-hydroxypropyl-ThPP + CO2 (R00621, EC 1.2.4.2). Catalysed by 2-oxoglutarate dehydrogenase E1 component: YPK_2968.
* 3-Carboxy-1-hydroxypropyl-ThPP + Enzyme N6-(lipoyl)lysine <=> [Dihydrolipoyllysine-residue succinyltransferase] S-succinyldihydrolipoyllysine + Thiamin diphosphate (R03316, EC 1.2.4.2). Catalysed by 2-oxoglutarate dehydrogenase E1 component: YPK_2968.
* [Dihydrolipoyllysine-residue succinyltransferase] S-glutaryldihydrolipoyllysine => Enzyme N6-(dihydrolipoyl)lysine + Glutaryl-CoA. Glutaryl-CoA + Enzyme N6-(dihydrolipoyl)lysine <=> CoA + [Dihydrolipoyllysine-residue succinyltransferase] S-glutaryldihydrolipoyllysine (R02571, EC 2.3.1.61). Catalysed by 2-oxoglutarate dehydrogenase E2 component (dihydrolipoamide succinyltransferase): YPK_2967.
* [Dihydrolipoyllysine-residue succinyltransferase] S-succinyldihydrolipoyllysine => Succinyl-CoA + Enzyme N6-(dihydrolipoyl)lysine. Succinyl-CoA + Enzyme N6-(dihydrolipoyl)lysine <=> CoA + [Dihydrolipoyllysine-residue succinyltransferase] S-succinyldihydrolipoyllysine (R02570, EC 2.3.1.61). Catalysed by 2-oxoglutarate dehydrogenase E2 component (dihydrolipoamide succinyltransferase): YPK_2967.
* (R)-Lipoate => Lipoyl-AMP. ATP + (R)-Lipoate <=> Diphosphate + Lipoyl-AMP (R07770, EC 6.3.1.20). Catalysed by lipoate---protein ligase: YPK_1839.
* Octanoic acid => [Lipoyl-carrier protein E2]-N6-octanoyl-L-lysine. ATP + Octanoic acid + Lipoyl-carrier protein E2 <=> [Lipoyl-carrier protein E2]-N6-octanoyl-L-lysine + AMP + Diphosphate (R12429, EC 6.3.1.20). Catalysed by lipoate---protein ligase: YPK_1839.
* (R)-Lipoate => Lipoylprotein. ATP + (R)-Lipoate + Glycine cleavage system H <=> Lipoylprotein + AMP + Diphosphate (R12433, EC 6.3.1.20). Catalysed by lipoate---protein ligase: YPK_1839.
* Dihydrolipoate => Dihydrolipoyl-AMP. ATP + Dihydrolipoate <=> Dihydrolipoyl-AMP + Diphosphate (R12434). Catalysed by lipoate---protein ligase: YPK_1839.
* (R)-Lipoate => Enzyme N6-(lipoyl)lysine. ATP + (R)-Lipoate + Lipoyl-carrier protein E2 <=> Enzyme N6-(lipoyl)lysine + AMP + Diphosphate (R12449, EC 6.3.1.20). Catalysed by lipoate---protein ligase: YPK_1839.

## Modules complete in this genome
* Glycine cleavage system (M00621)
* Pyruvate oxidation, pyruvate => acetyl-CoA (M00307)
* Lipoic acid biosynthesis, plants and bacteria, octanoyl-ACP => dihydrolipoyl-E2/H (M00881)
